AGORA2 Streptococcus pneumoniae GA44378: Purine catabolism
Organism: Streptococcus pneumoniae GA44378
7 reactions and 6 genes.

1. 5aizc decarboxylase, EC 4.1.1.21
   5-amino-1-(5-phospho-D-ribosyl)imidazole-4-carboxylate + H+ -> 5-amino-1-(5-phospho-D-ribosyl)imidazole + CO2  (cytosol)
   Genes: (SPAR82_RS03620 and SPAR82_RS03615) or SPAR82_RS03620 or SPAR82_RS03615

2. Purine-Nucleoside Phosphorylase (Deoxyadenosine), EC 2.4.2.1
   2-deoxyadenosine + phosphate <-> 2-Deoxy-D-ribose 1-phosphate + Adenine  (cytosol)
   Genes: SPAR82_RS06970 or SPAR82_RS06950

3. Purine-Nucleoside Phosphorylase (Deoxyguanosine), EC 2.4.2.1, 2.4.2.4
   Deoxyguanosine + phosphate <-> 2-Deoxy-D-ribose 1-phosphate + Guanine  (cytosol)
   Genes: SPAR82_RS06950 or SPAR82_RS06970

4. Purine-Nucleoside Phosphorylase (Deoxyinosine), EC 2.4.2.1, 2.4.2.4
   Deoxyinosine + phosphate <-> 2-Deoxy-D-ribose 1-phosphate + Hypoxanthine  (cytosol)
   Genes: SPAR82_RS06950 or SPAR82_RS06970

5. Purine-Nucleoside Phosphorylase (Inosine), EC 2.4.2.1, 2.4.2.15
   Inosine + phosphate <-> Hypoxanthine + alpha-D-Ribose 1-phosphate  (cytosol)
   Genes: SPAR82_RS06970 or SPAR82_RS06950

6. Purine-Nucleoside Phosphorylase (Guanosine), EC 2.4.2.1, 2.4.2.15
   Guanosine + phosphate <-> Guanine + alpha-D-Ribose 1-phosphate  (cytosol)
   Genes: SPAR82_RS06950 or SPAR82_RS06970

7. xanthine phosphoribosyltransferase, EC 2.4.2.22, 2.4.2.8
   5-Phospho-alpha-D-ribose 1-diphosphate + Xanthine -> Diphosphate + Xanthosine 5-phosphate  (cytosol)
   Genes: SPAR82_RS14510 or SPAR82_RS12150

Genes: SPAR82_RS03620, SPAR82_RS03615, SPAR82_RS06970, SPAR82_RS06950, SPAR82_RS14510, SPAR82_RS12150